A KEGG organism pathway
Organism: Dehalogenimonas formicexedens (Prokaryotes > Bacteria > Chloroflexota > Dehalogenimonas) (part 4 of 4)
Derived from the reference map by orthology, which does not show that the pathway is active here.

Further reactions
  Oxaloacetate <=> L-Aspartate. L-Aspartate + H2O + Oxygen <=> Oxaloacetate + Ammonia + Hydrogen peroxide (R00357, EC 1.4.3.16). Catalysed by L-aspartate oxidase: nadB.
  D-Glutamate <=> D-Glutamine. D-Glutamine + H2O <=> D-Glutamate + Ammonia (R01579, EC 3.5.1.2). Catalysed by phosphoribosylformylglycinamidine synthase subunit PurQ / glutaminase: Dform_01283.
  L-Glutamine <=> D-Glutamine (R00579, EC 5.1.1.10). Catalysed by amino-acid racemase: Dform_01595.
  Glycerone phosphate <=> Methylglyoxal. Glycerone phosphate <=> Methylglyoxal + Orthophosphate (R01016, EC 4.2.3.3). Catalysed by methylglyoxal synthase: mgsA (Dform_01619).
  GTP <=> GMP. GTP + H2O <=> GMP + Diphosphate (R00426, EC 3.6.1.9). Catalysed by nucleoside triphosphate diphosphatase: Dform_00030.
  GTP <=> Guanosine 3'-diphosphate 5'-triphosphate. ATP + GTP <=> AMP + Guanosine 3'-diphosphate 5'-triphosphate (R00429, EC 2.7.6.5). Catalysed by GTP diphosphokinase / guanosine-3',5'-bis(diphosphate) 3'-diphosphatase: relA (Dform_00057).
  Guanosine 3',5'-bis(diphosphate) <=> GDP. Guanosine 3',5'-bis(diphosphate) + H2O <=> GDP + Diphosphate (R00336, EC 3.1.7.2). Catalysed by GTP diphosphokinase / guanosine-3',5'-bis(diphosphate) 3'-diphosphatase: relA.
  GDP <=> GTP. GTP + Pyruvate <=> GDP + Phosphoenolpyruvate (R00430, EC 2.7.1.40). Catalysed by pyruvate kinase: pyk.
  Guanine <=> GMP. GMP + Diphosphate <=> Guanine + 5-Phospho-alpha-D-ribose 1-diphosphate (R01229, EC 2.4.2.8). Catalysed by hypoxanthine phosphoribosyltransferase: hprT|hpt (Dform_00998), hpt (Dform_01648).
  Xanthine <=> Xanthosine 5'-phosphate. Xanthosine 5'-phosphate + Diphosphate <=> Xanthine + 5-Phospho-alpha-D-ribose 1-diphosphate (R02142, EC 2.4.2.8). Catalysed by hypoxanthine phosphoribosyltransferase: hprT|hpt, hpt.
  Xanthosine 5'-phosphate <=> Xanthosine. Xanthosine 5'-phosphate + H2O <=> Xanthosine + Orthophosphate (R02719, EC 3.1.3.5). Catalysed by 5'/3'-nucleotidase: surE.
  dGTP <=> dGMP. dGTP + H2O <=> dGMP + Diphosphate (R01855, EC 3.6.1.-). Catalysed by XTP/dITP diphosphohydrolase: rdgB (Dform_01192).
  dGTP <=> Deoxyguanosine. dGTP + H2O <=> Deoxyguanosine + Triphosphate (R01856, EC 3.1.5.1). Catalysed by dGTPase: dgt (Dform_01082), dgt (Dform_02028).
  Deoxyguanosine <=> dGMP. dGMP + H2O <=> Deoxyguanosine + Orthophosphate (R01968, EC 3.1.3.5). Catalysed by 5'/3'-nucleotidase: surE.
  Tetrahydrofolate <=> 10-Formyltetrahydrofolate. 10-Formyltetrahydrofolate + H2O <=> Formate + Tetrahydrofolate (R00944, EC 3.5.1.10). Catalysed by formyltetrahydrofolate deformylase: purU (Dform_01854).
  Tetrahydrofolate <=> 10-Formyltetrahydrofolate. L-Methionyl-tRNA + 10-Formyltetrahydrofolate <=> Tetrahydrofolate + N-Formylmethionyl-tRNA (R03940, EC 2.1.2.9). Catalysed by methionyl-tRNA formyltransferase: fmt (Dform_02214).
  Tetrahydrofolate <=> 5,10-Methenyltetrahydrofolate. 5'-Phosphoribosylglycinamide + 5,10-Methenyltetrahydrofolate + H2O <=> 5'-Phosphoribosyl-N-formylglycinamide + Tetrahydrofolate (R04326, EC 2.1.2.2). Catalysed by phosphoribosylglycinamide formyltransferase 1: purN.
  L-Methionine <=> Methanethiol. O-Acetyl-L-homoserine + Methanethiol <=> L-Methionine + Acetate (R00651, EC 2.5.1.49). Catalysed by O-acetylhomoserine (thiol)-lyase: metY (Dform_00478).
  Adenylyl sulfate <=> P1,P4-Bis(5'-adenosyl)tetraphosphate. Adenylyl sulfate + ATP <=> Sulfate + P1,P4-Bis(5'-adenosyl)tetraphosphate (R01618, EC 2.7.7.53). Catalysed by ATP adenylyltransferase: Dform_01525.
  P1,P4-Bis(5'-adenosyl)tetraphosphate <=> ADP. ADP + ATP <=> Orthophosphate + P1,P4-Bis(5'-adenosyl)tetraphosphate (R00126, EC 2.7.7.53). Catalysed by ATP adenylyltransferase: Dform_01525.
  ATP <=> AMP. ATP + H2O <=> AMP + Diphosphate (R00087, EC 3.6.1.9). Catalysed by nucleoside triphosphate diphosphatase: Dform_00030.
  dATP <=> dADP. dATP + Pyruvate <=> dADP + Phosphoenolpyruvate (R01138, EC 2.7.1.40). Catalysed by pyruvate kinase: pyk.
  dADP <=> dAMP. ATP + dAMP <=> ADP + dADP (R01547, EC 2.7.4.3). Catalysed by adenylate kinase: adk.
  dAMP <=> Deoxyadenosine. dAMP + H2O <=> Deoxyadenosine + Orthophosphate (R02088, EC 3.1.3.5). Catalysed by 5'/3'-nucleotidase: surE.
  Cob(I)yrinate a,c diamide <=> Adenosyl cobyrinate a,c diamide. Cob(I)yrinate a,c diamide + ATP <=> Adenosyl cobyrinate a,c diamide + Triphosphate (R05220, EC 2.5.1.17). Catalysed by cob(I)alamin adenosyltransferase: cobA|btuR.
  Aminoimidazole ribotide <=> 5-Hydroxybenzimidazole. Aminoimidazole ribotide + S-Adenosyl-L-methionine + Reduced acceptor <=> 5-Hydroxybenzimidazole + 5'-Deoxyadenosine + L-Methionine + Formate + Ammonia + Orthophosphate + Acceptor (R11919, EC 4.1.99.23). Catalysed by 5-hydroxybenzimidazole synthase: thiC (Dform_00448), Dform_00449.
  5-Hydroxybenzimidazole <=> 5-Methoxybenzimidazole. S-Adenosyl-L-methionine + 5-Hydroxybenzimidazole <=> S-Adenosyl-L-homocysteine + 5-Methoxybenzimidazole (R12854, EC 2.1.1.405). Catalysed by 5-hydroxybenzimidazole ribotide O-methyltransferase: Dform_00445.
  5-Methoxybenzimidazole <=> 5-Methoxy-6-methylbenzimidazole (R12855). Catalysed by 5-methoxybenzimidazole methyltransferase: Dform_00446.
  5-Methoxy-6-methylbenzimidazole <=> Dimethylbenzimidazole (R12856). Catalysed by 5-methoxy-6-methylbenzimidazole methyltransferase: Dform_00447.
  Hypoxanthine <=> Adenine. Adenine + H2O <=> Hypoxanthine + Ammonia (R01244, EC 3.5.4.2). Catalysed by adenine deaminase: ade (Dform_00997).
  IMP <=> Hypoxanthine. IMP + Diphosphate <=> Hypoxanthine + 5-Phospho-alpha-D-ribose 1-diphosphate (R01132, EC 2.4.2.8). Catalysed by hypoxanthine phosphoribosyltransferase: hprT|hpt, hpt.
  Dimethylallyl diphosphate <=> tRNA containing 6-isopentenyladenosine. Dimethylallyl diphosphate + tRNA adenine <=> Diphosphate + tRNA containing 6-isopentenyladenosine (R01122, EC 2.5.1.75). Catalysed by tRNA dimethylallyltransferase: miaA (Dform_00839).
  2-Oxobutanoate <=> Propanoyl-CoA. 2 Oxidized ferredoxin + 2-Oxobutanoate + CoA <=> 2 Reduced ferredoxin + Propanoyl-CoA + CO2 + 2 H+ (R01199, EC 1.2.7.1). Catalysed by pyruvate ferredoxin oxidoreductase alpha subunit: porA; pyruvate ferredoxin oxidoreductase beta subunit: porB; pyruvate ferredoxin oxidoreductase delta subunit: porD; pyruvate ferredoxin oxidoreductase gamma subunit: porG.
  D-Fructose 1-phosphate <=> Glycerone phosphate. D-Fructose 1-phosphate <=> Glycerone phosphate + D-Glyceraldehyde (R02568, EC 4.1.2.13). Catalysed by fructose 1,6-bisphosphate aldolase/phosphatase: Dform_01193.
  beta-D-Glucose <=> beta-D-Glucose 6-phosphate. ATP + beta-D-Glucose <=> ADP + beta-D-Glucose 6-phosphate (R01600, EC 2.7.1.2). Catalysed by glucokinase: Dform_00356, glk.
  alpha-D-Glucose <=> Dextrin. Dextrin + H2O <=> D-Glucose + Dextrin (R01791, EC 3.2.1.3). Catalysed by glucoamylase: Dform_00363.
  CTP <=> CMP. CTP + H2O <=> CMP + Diphosphate (R00515, EC 3.6.1.9). Catalysed by nucleoside triphosphate diphosphatase: Dform_00030.
  CMP <=> Cytidine. CMP + H2O <=> Cytidine + Orthophosphate (R00511, EC 3.1.3.5). Catalysed by 5'/3'-nucleotidase: surE.
  dCTP <=> dUTP. dCTP + H2O <=> dUTP + Ammonia (R02325, EC 3.5.4.13). Catalysed by dCTP deaminase: dcd (Dform_00585).
  dUDP <=> dUMP. ATP + dUMP <=> ADP + dUDP (R02098, EC 2.7.4.9). Catalysed by dTMP kinase: tmk.
  dUMP <=> dCMP. dCMP + H2O <=> dUMP + Ammonia (R01663, EC 3.5.4.12). Catalysed by dCMP deaminase: comEB (Dform_02051).
  L-Lysine <=> (3S)-3,6-Diaminohexanoate (R00461, EC 5.4.3.2). Catalysed by lysine 2,3-aminomutase: kamA (Dform_01067).
  L-Serine <=> D-Serine (R00589, EC 5.1.1.10). Catalysed by amino-acid racemase: Dform_01595.
  L-Serine <=> 5,10-Methylenetetrahydromethanopterin. L-Serine + 5,6,7,8-Tetrahydromethanopterin <=> 5,10-Methylenetetrahydromethanopterin + Glycine + H2O (R09099, EC 2.1.2.1). Catalysed by glycine hydroxymethyltransferase: glyA.
  Hydroxyproline <=> L-1-Pyrroline-3-hydroxy-5-carboxylate. Hydroxyproline + NAD+ <=> L-1-Pyrroline-3-hydroxy-5-carboxylate + NADH + H+ (R03291, EC 1.5.1.2). Catalysed by pyrroline-5-carboxylate reductase: proC.
  Hydroxyproline <=> L-1-Pyrroline-3-hydroxy-5-carboxylate. Hydroxyproline + NADP+ <=> L-1-Pyrroline-3-hydroxy-5-carboxylate + NADPH + H+ (R03293, EC 1.5.1.2). Catalysed by pyrroline-5-carboxylate reductase: proC.
  UMP <=> UTP. UTP + H2O <=> UMP + Diphosphate (R00662, EC 3.6.1.9). Catalysed by nucleoside triphosphate diphosphatase: Dform_00030.
  UMP <=> Uridine. UMP + H2O <=> Uridine + Orthophosphate (R00963, EC 3.1.3.5). Catalysed by 5'/3'-nucleotidase: surE.
  UMP <=> Uracil. UMP + Diphosphate <=> Uracil + 5-Phospho-alpha-D-ribose 1-diphosphate (R00966, EC 2.4.2.9). Catalysed by pyrimidine operon attenuation protein / uracil phosphoribosyltransferase: pyrR (Dform_01419).
  Thiamin diphosphate <=> Thiamin monophosphate. Thiamin diphosphate + H2O <=> Thiamin monophosphate + Orthophosphate (R00615, EC 3.6.1.-). Catalysed by ribosome biogenesis GTPase / thiamine phosphate phosphatase: rsgA|engC.
  Thiamin diphosphate <=> Thiamin triphosphate. Thiamin diphosphate + ADP <=> Thiamin triphosphate + AMP (R11319, EC 2.7.4.3). Catalysed by adenylate kinase: adk.
  1-Phosphatidyl-D-myo-inositol <=> Phosphatidyl-myo-inositol monomannoside. GDP-D-mannose + 1-Phosphatidyl-D-myo-inositol <=> GDP + Phosphatidyl-myo-inositol monomannoside (R12038, EC 2.4.1.345). Catalysed by phosphatidyl-myo-inositol alpha-mannosyltransferase: pimA (Dform_01206).
  Phosphatidyl-myo-inositol monomannoside <=> Triacylated phosphatidyl-myo-inositol monomannoside. Acyl-CoA + Phosphatidyl-myo-inositol monomannoside <=> CoA + Triacylated phosphatidyl-myo-inositol monomannoside (R12039, EC 2.3.1.265). Catalysed by phosphatidylinositol dimannoside acyltransferase: lpxL|htrB (Dform_00687), lpxL|htrB (Dform_01755).
  Phosphatidyl-myo-inositol dimannoside <=> Triacylated phosphatidyl-myo-inositol dimannoside. Acyl-CoA + Phosphatidyl-myo-inositol dimannoside <=> CoA + Triacylated phosphatidyl-myo-inositol dimannoside (R12042, EC 2.3.1.265). Catalysed by phosphatidylinositol dimannoside acyltransferase: lpxL|htrB.
  2-Polyprenyl-6-methoxy-1,4-benzoquinone <=> 2-Polyprenyl-3-methyl-6-methoxy-1,4-benzoquinone. 2-Polyprenyl-6-methoxy-1,4-benzoquinone + S-Adenosyl-L-methionine <=> 2-Polyprenyl-3-methyl-6-methoxy-1,4-benzoquinone + S-Adenosyl-L-homocysteine (R08774). Catalysed by demethylmenaquinone methyltransferase / 2-methoxy-6-polyprenyl-1,4-benzoquinol methylase: ubiE.
  L-Aspartate 4-semialdehyde <=> L-Homocysteine. Hydrogen sulfide + L-Aspartate 4-semialdehyde + 2 Reduced ferredoxin + 2 H+ <=> L-Homocysteine + H2O + 2 Oxidized ferredoxin (R12505, EC 2.8.1.16). Catalysed by L-aspartate semialdehyde sulfurtransferase: Dform_00758; L-aspartate semialdehyde sulfurtransferase ferredoxin: Dform_00757.
  UDP-glucose <=> D-Glucose 1-phosphate. UDP-glucose + H2O <=> UMP + D-Glucose 1-phosphate (R00287, EC 3.6.1.9). Catalysed by nucleoside triphosphate diphosphatase: Dform_00030.
  Adenosyl cobyrinate hexaamide <=> Adenosyl cobinamide. Adenosyl cobyrinate hexaamide + (R)-1-Aminopropan-2-ol <=> Adenosyl cobinamide + H2O (R05226, EC 3.5.1.90). Catalysed by adenosylcobinamide hydrolase: Dform_01406.
  Formylanthranilate <=> Anthranilate. Formylanthranilate + H2O <=> Formate + Anthranilate (R00988, EC 3.5.1.9). Catalysed by arylformamidase: kynB.
  Nicotinate D-ribonucleotide <=> Nicotinate. Nicotinate D-ribonucleotide + Diphosphate + ADP + Orthophosphate <=> Nicotinate + 5-Phospho-alpha-D-ribose 1-diphosphate + ATP + H2O + H+ (R01724, EC 6.3.4.21). Catalysed by nicotinate phosphoribosyltransferase: pncB (Dform_02106).
  Nicotinate D-ribonucleotide <=> Deamino-NAD+. Deamino-NAD+ + H2O <=> AMP + Nicotinate D-ribonucleotide (R03004, EC 3.6.1.9). Catalysed by nucleoside triphosphate diphosphatase: Dform_00030.
  Nicotinate D-ribonucleotide <=> Nicotinate D-ribonucleoside. Nicotinate D-ribonucleotide + H2O <=> Nicotinate D-ribonucleoside + Orthophosphate (R03346, EC 3.1.3.5). Catalysed by 5'/3'-nucleotidase: surE.
  NAD+ <=> NADP+. ATP + NAD+ <=> ADP + NADP+ (R00104, EC 2.7.1.23). Catalysed by NAD+ kinase: ppnK (Dform_01245).
  dGDP <=> dGTP. dGTP + Pyruvate <=> dGDP + Phosphoenolpyruvate (R01858, EC 2.7.1.40). Catalysed by pyruvate kinase: pyk.
  dGDP <=> dGMP. ATP + dGMP <=> ADP + dGDP (R02090, EC 2.7.4.8). Catalysed by guanylate kinase: gmk.
  GDP-mannose <=> 2-(alpha-D-Mannosyl)-3-phosphoglycerate. GDP-mannose + 3-Phospho-D-glycerate <=> GDP + 2-(alpha-D-Mannosyl)-3-phosphoglycerate (R05768, EC 2.4.1.217). Catalysed by mannosyl-3-phosphoglycerate synthase: Dform_01049.
  L-Alanine <=> Pyruvate. L-Alanine + NAD+ + H2O <=> Pyruvate + Ammonia + NADH + H+ (R00396, EC 1.4.1.1). Catalysed by alanine dehydrogenase: Dform_01427.
  Formate <=> CO2. Formate + NAD+ <=> H+ + CO2 + NADH (R00519, EC 1.17.1.9). Catalysed by formate dehydrogenase major subunit: fdoG|fdfH (Dform_00419).
  L-Arginine <=> D-Arginine (R00567, EC 5.1.1.10). Catalysed by amino-acid racemase: Dform_01595.
  Indole <=> L-Tryptophan. L-Serine + Indole <=> L-Tryptophan + H2O (R00674, EC 4.2.1.20). Catalysed by tryptophan synthase alpha chain: trpA; tryptophan synthase beta chain: trpB; tryptophan synthase beta chain: trpB.
  2-Dehydro-3-deoxy-D-gluconate <=> (4S)-4,6-Dihydroxy-2,5-dioxohexanoate. 2-Dehydro-3-deoxy-D-gluconate + NAD+ <=> (4S)-4,6-Dihydroxy-2,5-dioxohexanoate + NADH + H+ (R01542, EC 1.1.1.127). Catalysed by 2-dehydro-3-deoxy-D-gluconate 5-dehydrogenase: Dform_01655.
  O-Phospho-L-serine <=> L-Cysteine. O-Phospho-L-serine + Hydrogen sulfide <=> L-Cysteine + Orthophosphate (R07274, EC 2.5.1.47). Catalysed by cysteine synthase: cysK.
  dTTP <=> dTMP. dTTP + H2O <=> dTMP + Diphosphate (R11323, EC 3.6.1.9). Catalysed by nucleoside triphosphate diphosphatase: Dform_00030.
  Thymidine <=> dTMP. dTMP + H2O <=> Thymidine + Orthophosphate (R01569, EC 3.1.3.5). Catalysed by 5'/3'-nucleotidase: surE.
  Biotin <=> Biotinyl-5'-AMP. ATP + Biotin <=> Diphosphate + Biotinyl-5'-AMP (R01074, EC 6.3.4.15). Catalysed by BirA family transcriptional regulator, biotin operon repressor / biotin---[acetyl-CoA-carboxylase] ligase: birA (Dform_00705).
  Biotinyl-5'-AMP <=> Holo-[carboxylase]. Biotinyl-5'-AMP + Apo-[carboxylase] <=> AMP + Holo-[carboxylase] (R05145, EC 6.3.4.15). Catalysed by BirA family transcriptional regulator, biotin operon repressor / biotin---[acetyl-CoA-carboxylase] ligase: birA.
  Starch <=> alpha-D-Glucose. Starch + H2O <=> D-Glucose + Starch (R01790, EC 3.2.1.3). Catalysed by glucoamylase: Dform_00363.
  Maltose <=> D-Glucose. Amylose + n D-Glucose <=> n Maltose (R05196, EC 2.4.1.25). Catalysed by 4-alpha-glucanotransferase: malQ.
  Molybdoenzyme molybdenum cofactor <=> Guanylyl molybdenum cofactor. Molybdoenzyme molybdenum cofactor + GTP <=> Guanylyl molybdenum cofactor + Diphosphate (R11581, EC 2.7.7.77). Catalysed by molybdenum cofactor guanylyltransferase: mobA (Dform_00418).
  Propanoate <=> Propanoyl-CoA. ATP + Propanoate + CoA <=> AMP + Diphosphate + Propanoyl-CoA (R00925, EC 6.2.1.1). Catalysed by acetyl-CoA synthetase: acs.
  D-Tagatose 6-phosphate <=> D-Tagatose 1,6-bisphosphate. D-Tagatose 6-phosphate + ATP <=> D-Tagatose 1,6-bisphosphate + ADP (R03236, EC 2.7.1.11). Catalysed by 6-phosphofructokinase 1: pfkA.
  D-Tagatose 1,6-bisphosphate <=> D-Glyceraldehyde 3-phosphate. D-Tagatose 1,6-bisphosphate <=> Glycerone phosphate + D-Glyceraldehyde 3-phosphate (R01069, EC 4.1.2.40). Catalysed by tagatose 1,6-diphosphate aldolase: lacD (Dform_01303).
  D-Tagatose 6-phosphate <=> D-Tagatose 1,6-bisphosphate. CTP + D-Tagatose 6-phosphate <=> CDP + D-Tagatose 1,6-bisphosphate (R03237, EC 2.7.1.11). Catalysed by 6-phosphofructokinase 1: pfkA.
  D-Tagatose 6-phosphate <=> D-Tagatose 1,6-bisphosphate. UTP + D-Tagatose 6-phosphate <=> UDP + D-Tagatose 1,6-bisphosphate (R03238, EC 2.7.1.11). Catalysed by 6-phosphofructokinase 1: pfkA.
  D-Tagatose 6-phosphate <=> D-Tagatose 1,6-bisphosphate. ITP + D-Tagatose 6-phosphate <=> IDP + D-Tagatose 1,6-bisphosphate (R03239, EC 2.7.1.11). Catalysed by 6-phosphofructokinase 1: pfkA.
  5-Hydroxy-N-formylkynurenine <=> 5-Hydroxykynurenine. 5-Hydroxy-N-formylkynurenine + H2O <=> 5-Hydroxykynurenine + Formate (R04911, EC 3.5.1.9). Catalysed by arylformamidase: kynB.
  sn-Glycerol 3-phosphate <=> Glycerone phosphate. sn-Glycerol 3-phosphate + NAD+ <=> Glycerone phosphate + NADH + H+ (R00842, EC 1.1.1.94). Catalysed by glycerol-3-phosphate dehydrogenase (NAD(P)+): gpsA (Dform_01576).
  sn-Glycerol 3-phosphate <=> Glycerone phosphate. sn-Glycerol 3-phosphate + NADP+ <=> Glycerone phosphate + NADPH + H+ (R00844, EC 1.1.1.94). Catalysed by glycerol-3-phosphate dehydrogenase (NAD(P)+): gpsA.
  sn-Glycerol 3-phosphate <=> 1-Acyl-sn-glycerol 3-phosphate. Acyl phosphate + sn-Glycerol 3-phosphate <=> 1-Acyl-sn-glycerol 3-phosphate + Orthophosphate (R12241, EC 2.3.1.275). Catalysed by acyl phosphate:glycerol-3-phosphate acyltransferase: plsY (Dform_00022), plsY (Dform_00333), plsY (Dform_00768), plsY (Dform_01575), Dform_01584, plsY (Dform_02194).
  D-Glucose 6-phosphate <=> D-Glucose. ATP + D-Glucose <=> ADP + D-Glucose 6-phosphate (R00299, EC 2.7.1.2). Catalysed by glucokinase: Dform_00356, glk.
  D-Glucose 6-phosphate <=> D-Fructose 6-phosphate (R00771, EC 5.3.1.9). Catalysed by glucose/mannose-6-phosphate isomerase: pgi-pmi.
  D-Glucose 6-phosphate <=> 1D-myo-Inositol 3-phosphate (R07324, EC 5.5.1.4). Catalysed by myo-inositol-1-phosphate synthase: Dform_01207.
  Cys-Gly <=> Glycine + L-Cysteine. Cys-Gly + H2O <=> L-Cysteine + Glycine (R00899, EC 3.4.11.1). Catalysed by leucyl aminopeptidase: pepA (Dform_01028).
  R-S-Cysteinylglycine <=> S-Substituted L-cysteine. R-S-Cysteinylglycine + H2O <=> S-Substituted L-cysteine + Glycine (R04951, EC 3.4.11.1). Catalysed by leucyl aminopeptidase: pepA.
  L-Fuculose 1-phosphate <=> Glycerone phosphate. L-Fuculose 1-phosphate <=> Glycerone phosphate + (S)-Lactaldehyde (R02262, EC 4.1.2.17). Catalysed by L-fuculose-phosphate aldolase: fucA.
  Nitroalkane <=> Nitrite. Ethylnitronate + Oxygen + Reduced FMN <=> Acetaldehyde + Nitrite + FMN + H2O (R00025, EC 1.13.12.16). Catalysed by nitronate monooxygenase: ncd2|npd (Dform_01200).
  ITP <=> IMP. ITP + H2O <=> IMP + Diphosphate (R00720, EC 3.6.1.66). Catalysed by XTP/dITP diphosphohydrolase: rdgB; nucleoside triphosphate diphosphatase: Dform_00030.
  ITP <=> IDP. ATP + IDP <=> ADP + ITP (R00722, EC 2.7.4.6). Catalysed by nucleoside-diphosphate kinase: ndk.
  D-Sorbitol <=> D-Fructose. D-Sorbitol + NAD+ <=> D-Fructose + NADH + H+ (R00875, EC 1.1.1.14). Catalysed by L-iditol 2-dehydrogenase: gutB.
  Dolichyl phosphate D-mannose <=> GDP-mannose + Dolichyl phosphate. GDP-mannose + Dolichyl phosphate <=> GDP + Dolichyl phosphate D-mannose (R01009, EC 2.4.1.83). Catalysed by dolichol-phosphate mannosyltransferase: Dform_01114.
  ADP-ribose <=> D-Ribose 5-phosphate. ADP-ribose + H2O <=> AMP + D-Ribose 5-phosphate (R01054, EC 3.6.1.13, 3.6.1.-). Catalysed by ADP-ribose diphosphatase: nudF (Dform_01247).
  O-Acetyl-L-homoserine <=> L-Homocysteine. O-Acetyl-L-homoserine + Hydrogen sulfide <=> L-Homocysteine + Acetate (R01287, EC 2.5.1.49). Catalysed by O-acetylhomoserine (thiol)-lyase: metY.
  Cob(I)alamin <=> Cobamide coenzyme. ATP + Cob(I)alamin <=> Triphosphate + Cobamide coenzyme (R01492, EC 2.5.1.17). Catalysed by cob(I)alamin adenosyltransferase: cobA|btuR.
  Deoxycytidine <=> dCMP. dCMP + H2O <=> Deoxycytidine + Orthophosphate (R01664, EC 3.1.3.5). Catalysed by 5'/3'-nucleotidase: surE.
  (R)-S-Lactoylglutathione <=> (R)-Lactate. (R)-S-Lactoylglutathione + H2O <=> Glutathione + (R)-Lactate (R01736, EC 3.1.2.6). Catalysed by hydroxyacylglutathione hydrolase: Dform_00991.
  2-Keto-D-gluconic acid <=> D-Gluconic acid. D-Gluconic acid + FAD <=> 2-Keto-D-gluconic acid + FADH2 (R01741, EC 1.1.99.3). Catalysed by gluconate 2-dehydrogenase alpha chain: Dform_00402; gluconate 2-dehydrogenase gamma chain: Dform_00401.
  O-Acetyl-L-homoserine <=> L-Homoserine. Acetyl-CoA + L-Homoserine <=> CoA + O-Acetyl-L-homoserine (R01776, EC 2.3.1.31). Catalysed by homoserine O-acetyltransferase/O-succinyltransferase: metX.
  O-Acetyl-L-homoserine <=> L-Homocysteine. O-Acetyl-L-homoserine + Thiosulfate + Thioredoxin + H+ <=> L-Homocysteine + Sulfite + Thioredoxin disulfide + Acetate (R02026). Catalysed by O-acetylhomoserine (thiol)-lyase: metY.
  Nicotinamide-beta-riboside <=> Nicotinamide D-ribonucleotide. Nicotinamide D-ribonucleotide + H2O <=> Nicotinamide-beta-riboside + Orthophosphate (R02323, EC 3.1.3.5). Catalysed by 5'/3'-nucleotidase: surE.
  Nicotinamide D-ribonucleotide <=> NAD+. NAD+ + H2O <=> AMP + Nicotinamide D-ribonucleotide (R00103, EC 3.6.1.9). Catalysed by nucleoside triphosphate diphosphatase: Dform_00030.
  Nicotinamide D-ribonucleotide <=> NAD+. ATP + Nicotinamide D-ribonucleotide <=> Diphosphate + NAD+ (R00137, EC 2.7.7.18). Catalysed by nicotinate-nucleotide adenylyltransferase: nadD.
  Nicotinamide D-ribonucleotide <=> Nicotinate D-ribonucleotide. Nicotinamide D-ribonucleotide + H2O <=> Nicotinate D-ribonucleotide + Ammonia (R02322, EC 3.5.1.42). Catalysed by nicotinamide-nucleotide amidase: pncC (Dform_00566).
  Deoxyuridine <=> dUMP. dUMP + H2O <=> Deoxyuridine + Orthophosphate (R02102, EC 3.1.3.5). Catalysed by 5'/3'-nucleotidase: surE.
  beta-D-Fructose 6-phosphate <=> alpha-D-Glucose 6-phosphate. alpha-D-Glucose 6-phosphate <=> beta-D-Fructose 6-phosphate (R02740, EC 5.3.1.9). Catalysed by glucose/mannose-6-phosphate isomerase: pgi-pmi.
  3-Oxoacyl-[acyl-carrier protein] <=> (3R)-3-Hydroxyacyl-[acyl-carrier protein]. (3R)-3-Hydroxyacyl-[acyl-carrier protein] + NADP+ <=> 3-Oxoacyl-[acyl-carrier protein] + NADPH + H+ (R02767, EC 1.1.1.100). Catalysed by 3-oxoacyl-[acyl-carrier protein] reductase: fabG.
  XTP <=> Xanthosine 5'-phosphate. XTP + H2O <=> Xanthosine 5'-phosphate + Diphosphate (R02720, EC 3.6.1.66). Catalysed by XTP/dITP diphosphohydrolase: rdgB.
  Pantetheine <=> Pantetheine 4'-phosphate. ATP + Pantetheine <=> ADP + Pantetheine 4'-phosphate (R02971, EC 2.7.1.33). Catalysed by type III pantothenate kinase: coaX.
  Reduced coenzyme F420 <=> Coenzyme F420. Coenzyme F420 + Hydrogen <=> Reduced coenzyme F420 (R03025, EC 1.12.98.1). Catalysed by coenzyme F420 hydrogenase subunit delta: Dform_00936.
  2',3'-Cyclic AMP <=> 3'-AMP. 2',3'-Cyclic AMP + H2O <=> 3'-AMP (R03537, EC 3.1.4.16). Catalysed by 2',3'-cyclic-nucleotide 2'-phosphodiesterase: Dform_02196.
  3'-AMP <=> Adenosine. 3'-AMP + H2O <=> Adenosine + Orthophosphate (R01562, EC 3.1.3.6). Catalysed by 5'/3'-nucleotidase: surE.
  2',3'-Cyclic UMP <=> 3'-UMP. 2',3'-Cyclic UMP + H2O <=> 3'-UMP (R03538, EC 3.1.4.16). Catalysed by 2',3'-cyclic-nucleotide 2'-phosphodiesterase: Dform_02196.
  3'-UMP <=> Uridine. 3'-UMP + H2O <=> Uridine + Orthophosphate (R01877, EC 3.1.3.6). Catalysed by 5'/3'-nucleotidase: surE.
  Carbamate <=> Carbamoyl phosphate. ATP + Carbamate <=> ADP + Carbamoyl phosphate (R01395, EC 6.3.5.5). Catalysed by carbamoyl-phosphate synthase large subunit: carB; carbamoyl-phosphate synthase small subunit: carA.
  D-Allose 6-phosphate <=> D-Allulose 6-phosphate (R09030, EC 5.3.1.6). Catalysed by ribose 5-phosphate isomerase B: rpiB.
  Hydrogen selenide <=> Selenophosphoric acid. ATP + Hydrogen selenide + H2O <=> AMP + Selenophosphoric acid + Orthophosphate (R03595, EC 2.7.9.3). Catalysed by selenide, water dikinase: selD (Dform_02178).
  Selenophosphoric acid <=> L-Selenocysteinyl-tRNA(Sec). L-Seryl-tRNA(Sec) + Selenophosphoric acid <=> L-Selenocysteinyl-tRNA(Sec) + Orthophosphate (R08219, EC 2.9.1.1). Catalysed by L-seryl-tRNA(Ser) seleniumtransferase: selA (Dform_02179).
  Glutaminyl-tRNA <=> L-Glutamyl-tRNA(Gln). Glutaminyl-tRNA + L-Glutamate + Orthophosphate + ADP <=> L-Glutamyl-tRNA(Gln) + L-Glutamine + ATP + H2O (R03905, EC 6.3.5.7). Catalysed by aspartyl-tRNA(Asn)/glutamyl-tRNA(Gln) amidotransferase subunit A: gatA (Dform_00389); aspartyl-tRNA(Asn)/glutamyl-tRNA(Gln) amidotransferase subunit B: gatB (Dform_02079); aspartyl-tRNA(Asn)/glutamyl-tRNA(Gln) amidotransferase subunit C: gatC (Dform_00388).
  2',3'-Cyclic CMP <=> 3'-CMP. 2',3'-Cyclic CMP + H2O <=> 3'-CMP (R03929, EC 3.1.4.16). Catalysed by 2',3'-cyclic-nucleotide 2'-phosphodiesterase: Dform_02196.
  3'-CMP <=> Cytidine. 3'-CMP + H2O <=> Cytidine + Orthophosphate (R02370, EC 3.1.3.6). Catalysed by 5'/3'-nucleotidase: surE.
  L-Selenocystathionine <=> Selenohomocysteine. L-Selenocystathionine + H2O <=> Selenohomocysteine + Ammonia + Pyruvate (R04941, EC 4.4.1.13). Catalysed by cysteine-S-conjugate beta-lyase: patB|malY.
  L-Selenomethionine <=> Selenomethionyl-tRNA(Met). ATP + L-Selenomethionine + tRNA(Met) <=> AMP + Diphosphate + Selenomethionyl-tRNA(Met) (R04773, EC 6.1.1.10). Catalysed by methionyl-tRNA synthetase: metG (Dform_01903).
  2',3'-Cyclic GMP <=> Guanosine 3'-phosphate. 2',3'-Cyclic GMP + H2O <=> Guanosine 3'-phosphate (R05135, EC 3.1.4.16). Catalysed by 2',3'-cyclic-nucleotide 2'-phosphodiesterase: Dform_02196.
  Guanosine 3'-phosphate <=> Guanosine. Guanosine 3'-phosphate + H2O <=> Guanosine + Orthophosphate (R02148, EC 3.1.3.6). Catalysed by 5'/3'-nucleotidase: surE.
  Cobalt-precorrin 3 <=> Cobalt-precorrin 4. Cobalt-precorrin 3 + S-Adenosyl-L-methionine <=> Cobalt-precorrin 4 + S-Adenosyl-L-homocysteine (R05809, EC 2.1.1.131). Catalysed by cobalt-precorrin 5A hydrolase / cobalt-factor III methyltransferase / precorrin-3B C17-methyltransferase: cbiGH-cobJ.
  L-Allothreonine <=> Glycine. L-Allothreonine <=> Glycine + Acetaldehyde (R06171, EC 4.1.2.48). Catalysed by threonine aldolase: ltaE.
  (S)-2-Aminobutanoate <=> 2-Oxobutanoate. (S)-2-Aminobutanoate + 2-Oxoglutarate <=> 2-Oxobutanoate + L-Glutamate (R10991, EC 2.6.1.42). Catalysed by branched-chain amino acid aminotransferase: ilvE.
  Acyl-[acyl-carrier protein] <=> Acyl phosphate. Acyl-[acyl-carrier protein] + Orthophosphate <=> Acyl phosphate + Acyl-carrier protein (R12240, EC 2.3.1.274). Catalysed by phosphate acyltransferase: plsX (Dform_00694).
  Acyl-[acyl-carrier protein] + Malonyl-[acyl-carrier protein] <=> 3-Oxoacyl-[acyl-carrier protein] + CO2 + Acyl-carrier protein (R02768, EC 2.3.1.179). Catalysed by 3-oxoacyl-[acyl-carrier-protein] synthase II: fabF.

Other genes on the map
  Dform_00106: H+-transporting ATPase [K01535; EC 7.1.2.1]
  Dform_00879: F-type H+-transporting ATPase subunit a [K02108]
  Dform_00907: F-type H+-transporting ATPase subunit a [K02108]
  Dform_00877: F-type H+-transporting ATPase subunit b [K02109]
  Dform_00878: F-type H+-transporting ATPase subunit c [K02110]
  atpA (Dform_00875): F-type H+-transporting ATPase subunit alpha [K02111; EC 7.1.2.2, 7.2.2.1]
  atpD (Dform_00873): F-type H+-transporting ATPase subunit beta [K02112; EC 7.1.2.2, 7.2.2.1]
  Dform_00876: F-type H+-transporting ATPase subunit delta [K02113]
  Dform_00872: F-type H+-transporting ATPase subunit epsilon [K02114]
  Dform_00874: F-type H+-transporting ATPase subunit gamma [K02115]
  ccoNO (Dform_01089): cytochrome c oxidase cbb3-type subunit I/II [K15862; EC 7.1.1.9]
  Dform_00354: Threonine dehydrogenase [K22969; EC 1.1.1.47]

The pathway described above: Metabolic pathways - Dehalogenimonas formicexedens
KEGG pathway dfo01100

Modules complete in this genome
  Lysine biosynthesis, DAP aminotransferase pathway, aspartate => lysine (M00527)
  Valine/isoleucine biosynthesis, pyruvate => valine / 2-oxobutanoate => isoleucine (M00019)
  Cysteine biosynthesis, serine => cysteine (M00021)
  Shikimate pathway, phosphoenolpyruvate + erythrose-4P => chorismate (M00022)
  Tryptophan biosynthesis, chorismate => tryptophan (M00023)
  Ornithine biosynthesis, glutamate => ornithine (M00028)
  Adenine ribonucleotide biosynthesis, IMP => ADP,ATP (M00049)
  Guanine ribonucleotide biosynthesis, IMP => GDP,GTP (M00050)
  Pyrimidine ribonucleotide biosynthesis, UMP => UDP/UTP,CDP/CTP (M00052)
  beta-Oxidation, acyl-CoA synthesis (M00086)
  C1-unit interconversion, prokaryotes (M00140)
  PRPP biosynthesis, ribose-5P => PRPP (M00005)
  NAD biosynthesis, aspartate => quinolinate => NAD (M00115)
  Pentose phosphate pathway, non-oxidative phase, fructose-6P => ribose-5P (M00007)
  Proline biosynthesis, glutamate => proline (M00015)
  Coenzyme A biosynthesis, pantothenate => CoA (M00120)
  Cobalamin biosynthesis, cobyrinate a,c-diamide => cobalamin (M00122)
  F-type ATPase, prokaryotes and chloroplasts (M00157)
  Leucine biosynthesis, 2-oxoisovalerate => 2-oxoisocaproate (M00432)
  Pyruvate oxidation, pyruvate => acetyl-CoA (M00307)
  Arginine biosynthesis, ornithine => arginine (M00844)
  Heme biosynthesis, archaea, siroheme => heme (M00847)
  Glycogen biosynthesis, glucose-1P => glycogen/starch (M00854)
  UDP-GlcNAc biosynthesis, prokaryotes, Fru-6P => UDP-GlcNAc (M00909)
  Pyridoxal phosphate biosynthesis, R5P + glyceraldehyde-3P + glutamine => pyridoxal-P (M00916)

Related pathways
  Glycolysis / Gluconeogenesis; Citrate cycle (TCA cycle); Pentose phosphate pathway; Pentose and glucuronate interconversions; Fructose and mannose metabolism; Galactose metabolism; Fatty acid biosynthesis; Fatty acid degradation; Ubiquinone and other terpenoid-quinone biosynthesis; Oxidative phosphorylation; Arginine biosynthesis; Purine metabolism; Pyrimidine metabolism; Alanine, aspartate and glutamate metabolism; Glycine, serine and threonine metabolism; Monobactam biosynthesis; Cysteine and methionine metabolism; Valine, leucine and isoleucine degradation; Valine, leucine and isoleucine biosynthesis; Lysine biosynthesis; Lysine degradation; Arginine and proline metabolism; Carbapenem biosynthesis; Histidine metabolism; Phenylalanine metabolism; Benzoate degradation; Tryptophan metabolism; Phenylalanine, tyrosine and tryptophan biosynthesis; Novobiocin biosynthesis; beta-Alanine metabolism; Selenocompound metabolism; D-Amino acid metabolism; Glutathione metabolism; Starch and sucrose metabolism; Other types of O-glycan biosynthesis; Mannose type O-glycan biosynthesis; Amino sugar and nucleotide sugar metabolism; Streptomycin biosynthesis; O-Antigen nucleotide sugar biosynthesis; Exopolysaccharide biosynthesis; Peptidoglycan biosynthesis; Glycerolipid metabolism; Inositol phosphate metabolism; Glycerophospholipid metabolism; Pyruvate metabolism; Glyoxylate and dicarboxylate metabolism; Nitrotoluene degradation; Propanoate metabolism; Butanoate metabolism; C5-Branched dibasic acid metabolism; One carbon pool by folate; Methane metabolism; Carbon fixation by Calvin cycle; Other carbon fixation pathways; Thiamine metabolism; Riboflavin metabolism; Vitamin B6 metabolism; Nicotinate and nicotinamide metabolism; Pantothenate and CoA biosynthesis; Biotin metabolism; Folate biosynthesis; Porphyrin metabolism; Terpenoid backbone biosynthesis; Nitrogen metabolism; Sulfur metabolism; Biosynthesis of various plant secondary metabolites
